Nucleotides in an organism or community that the file does not name
Subsystem of P1_B11 (Mvgnu/glyclact), a genome-scale metabolic model of an organism or community that the file does not name. It holds 4 reactions and 1 gene.
The model file names no subsystems; reactions are grouped by the subsystem or pathway that their identifiers have in BiGG, VMH, KEGG or MetaCyc, so a group may be only a fragment of its pathway.

1. Adenylate kinase (d form) (ADKd)
   DAMP + DATP <=> 2 DADP  (cytosol)
   MetaNetX MNXR95454

2. ADPglucose diphosphatase (ADPGLC), EC 3.6.1.13, 3.6.1.21, 3.6.1.9
   ADPglucose + H2O => AMP + D-Glucose 1-phosphate + 2 H+  (cytosol)
   KEGG R00951; MetaNetX MNXR95478

3. Nucleoside-diphosphate kinase (ATP dIDP) (NDPK10), EC 2.7.4.6
   ATP + DIDP; 2'-deoxyinosine-5'-diphosphate(3-) <=> ADP + DITP(4-)  (cytosol)
   Rhea 30939, 30940; KEGG R03530; MetaNetX MNXR101934

4. Sulfate adenylyltransferase (SADT), EC 2.7.7.4
   ATP + H+ + Sulfate => Adenosine 5'-phosphosulfate + Diphosphate  (cytosol)
   Genes: MHIAMECG_02674
   Rhea 18133, 18134; KEGG R00529; MetaNetX MNXR104240